Path2Models BMID000000140454: Isoquinoline alkaloid biosynthesis
Organism: Bradyrhizobium japonicum (strain USDA 110)
3 reactions and 5 genes.
The model assigns no subsystems; reactions are grouped by the KEGG pathway of their KEGG reaction, so a group may be only a fragment of its pathway. Arrows are two-way because the pipeline did not curate directions.

- H2O + dopamine + dioxygen <=> 3,4-dihydroxyphenylacetaldehyde + NH4(+) + hydrogen peroxide in the intracellular. 4-(2-Aminoethyl)-1,2-benzenediol:oxygen oxidoreductase(deaminating)(flavin-containing) (EC 1.4.3.21, 1.4.3.4, 1.4.3.6, 1.4.9.2), encoded by blr0541.
- H(+) + H2O + dioxygen + L-tyrosine zwitterion <=> H(+) + NH4(+) + 3-(4-hydroxyphenyl)pyruvate + hydrogen peroxide in the intracellular. L-Tyrosine:oxygen oxidoreductase (deaminating) (EC 1.4.3.2), encoded by bll1397 or bll7416 or blr3627 or blr6225.
- 2-oxoglutarate + L-tyrosine zwitterion <=> 3-(4-hydroxyphenyl)pyruvate + L-glutamate in the intracellular. L-tyrosine:2-oxoglutarate aminotransferase (EC 2.6.1.1, 2.6.1.5, 2.6.1.57, 2.6.1.9), encoded by bll7416 or blr3627 or bll1397 or blr6225.